Calvin-Benson cycle, pentose phosphate pathway in Arabidopsis thaliana
Subsystem of Arnold2014_WT_Cntl_Loopless_Rmax (HAHerrmann/FluxSamplingCol0Fum2), a genome-scale metabolic model of Arabidopsis thaliana. It holds 4 reactions and 6 genes.

1. F6P transketolase (FTK_h), EC 2.2.1.1
   Fructose 6-phosphate + Glyceraldehyde 3-phosphate ⇌ Erythrose 4-phosphate + Xylulose 5-phosphate  (chloroplast)
   Genes: 2*(AT3G60750 or AT2G45290)

2. S7P transketolase (STK_h), EC 2.2.1.1
   Glyceraldehyde 3-phosphate + Sedoheptulose 7-phosphate ⇌ Ribose 5-phosphate + Xylulose 5-phosphate  (chloroplast)
   Genes: 2*(AT3G60750 or AT2G45290)

3. R5P isomerase (R5PI_h), EC 5.3.1.6
   Ribose 5-phosphate ⇌ Ribulose 5-phosphate  (chloroplast)
   Genes: 2*(EMB3119)

4. Ru5P epimerase (Ru5PE_h), EC 5.1.3.1
   Xylulose 5-phosphate ⇌ Ribulose 5-phosphate  (chloroplast)
   Genes: 8*(RPE)